One subsystem of GCA_029023865.1 (dienerlab/2026_strain_course), a genome-scale metabolic model of an organism or community that the file does not name: 21 reactions and 2 genes.

1. Succinyl-CoA:acetyl-CoA C-acyltransferase, EC 2.3.1.16, 2.3.1.9
   CoA + 3-Oxoadipyl-CoA → Acetyl-CoA + Succinyl-CoA  (cytosol)
   Genes: CP118969_1_609 or CP118969_1_855
   KEGG R00829; MetaNetX MNXR94967

2. Acetyl-CoA:acetyl-CoA C-acetyltransferase, EC 2.3.1.16, 2.3.1.9
   2 Acetyl-CoA ⇌ CoA + Acetoacetyl-CoA  (cytosol)
   Genes: CP118969_1_609 or CP118969_1_855
   KEGG R00238; MetaNetX MNXR95194

3. acetyl-CoA:propanoyl-CoA 2-C-acetyltransferase, EC 2.3.1.16, 2.3.1.9
   Acetyl-CoA + Propionyl-CoA ⇌ CoA + 2-Methylacetoacetyl-CoA  (cytosol)
   Genes: CP118969_1_609 or CP118969_1_855
   KEGG R00927; MetaNetX MNXR95195

4. butanoyl-CoA:acetyl-CoA C-butanoyltransferase, EC 2.3.1.16, 2.3.1.9
   Acetyl-CoA + Butyryl-CoA ⇌ CoA + 3-Oxohexanoyl-CoA  (cytosol)
   Genes: CP118969_1_609 or CP118969_1_855
   KEGG R01177; MetaNetX MNXR95196

5. Octanoyl-CoA:acetyl-CoA C-acyltransferase, EC 2.3.1.16, 2.3.1.9
   Acetyl-CoA + Octanoyl-CoA ⇌ CoA + 3-Oxodecanoyl-CoA  (cytosol)
   Genes: CP118969_1_609 or CP118969_1_855
   KEGG R03778; MetaNetX MNXR95198

6. myristoyl-CoA:acetylCoA C-myristoyltransferase, EC 2.3.1.16, 2.3.1.9
   Acetyl-CoA + Myristoyl-CoA ⇌ CoA + 3-Oxopalmitoyl-CoA  (cytosol)
   Genes: CP118969_1_609 or CP118969_1_855
   KEGG R03991; MetaNetX MNXR95203

7. Decanoyl-CoA:acetyl-CoA C-acyltransferase, EC 2.3.1.16, 2.3.1.9
   Acetyl-CoA + Decanoyl-CoA ⇌ CoA + 3-Oxododecanoyl-CoA  (cytosol)
   Genes: CP118969_1_609 or CP118969_1_855
   KEGG R04742; MetaNetX MNXR95200

8. Hexanoyl-CoA:acetyl-CoA C-acyltransferase, EC 2.3.1.16, 2.3.1.9
   Acetyl-CoA + Hexanoyl-CoA ⇌ CoA + 3-Oxooctanoyl-CoA  (cytosol)
   Genes: CP118969_1_609 or CP118969_1_855
   KEGG R04747; MetaNetX MNXR109092

9. rxn03796, EC 2.3.1.16, 2.3.1.9
   CoA + Benzoyl acetyl-CoA ⇌ H+ + Acetyl-CoA + Benzoyl-CoA  (cytosol)
   Genes: CP118969_1_609 or CP118969_1_855
   KEGG R05506; MetaNetX MNXR109642

10. Acyl-CoA:acetyl-CoA C-acyltransferase, EC 2.3.1.16, 2.3.1.9
   Acetyl-CoA + Acyl-CoA ⇌ CoA + 3-Oxoacyl-CoA  (cytosol)
   Genes: CP118969_1_609 or CP118969_1_855
   KEGG R00391; MetaNetX MNXR100928

11. pyruvate ferredoxin oxidoreductase, EC 1.2.7.1
   H+ + CO2 + Acetyl-CoA + 2 Reducedferredoxin ⇌ Pyruvate + CoA + 2 Oxidizedferredoxin  (cytosol)

12. Lauroyl-CoA:acetyl-CoA C-acyltransferase, EC 2.3.1.16, 2.3.1.9
   Acetyl-CoA + Lauroyl-CoA ⇌ CoA + 3-Oxotetradecanoyl-CoA  (cytosol)
   Genes: CP118969_1_609 or CP118969_1_855
   KEGG R03858; MetaNetX MNXR95201

13. rxn07681, EC 2.3.1.16, 2.3.1.9
   Acetyl-CoA + OPC6-CoA ⇌ CoA + 3-Oxo-OPC8-CoA  (cytosol)
   Genes: CP118969_1_609 or CP118969_1_855
   KEGG R07891; MetaNetX MNXR111474

14. rxn07685, EC 2.3.1.16, 2.3.1.9
   Acetyl-CoA + OPC4-CoA ⇌ CoA + 3-Oxo-OPC6-CoA  (cytosol)
   Genes: CP118969_1_609 or CP118969_1_855
   KEGG R07895; MetaNetX MNXR111478

15. rxn07689, EC 2.3.1.16, 2.3.1.9
   Acetyl-CoA + (+)-7-Isojasmonic acid CoA ⇌ CoA + 3-Oxo-OPC4-CoA  (cytosol)
   Genes: CP118969_1_609 or CP118969_1_855
   KEGG R07899; MetaNetX MNXR111482

16. rxn07727, EC 2.3.1.16, 2.3.1.9
   Acetyl-CoA + (4Z,7Z,10Z,13Z,16Z,19Z)-Docosahexaenoyl-CoA ⇌ CoA + (6Z,9Z,12Z,15Z,18Z,21Z)-3-Oxotetracosahexa-6,9,12,15,18,21-enoyl-CoA  (cytosol)
   Genes: CP118969_1_609 or CP118969_1_855
   KEGG R07937; MetaNetX MNXR111520

17. rxn07743, EC 2.3.1.16, 2.3.1.9
   Acetyl-CoA + (4Z,7Z,10Z,13Z,16Z)-Docosapentaenoyl-CoA ⇌ CoA + (6Z,9Z,12Z,15Z,18Z)-3-Oxotetracosapenta-6,9,12,15,18-enoyl-CoA  (cytosol)
   Genes: CP118969_1_609 or CP118969_1_855
   KEGG R07953; MetaNetX MNXR111536

18. 7-methyl-3-oxo-6-octenoyl-CoA:acetyl-CoA C-acyltransferase, EC 2.3.1.16, 2.3.1.9
   CoA + 7-Methyl-3-oxo-6-octenoyl-CoA ⇌ Acetyl-CoA + 5-Methylhex-4-enoyl-CoA  (cytosol)
   Genes: CP118969_1_609 or CP118969_1_855
   KEGG R08091; MetaNetX MNXR111670

19. 3-methylcrotonyl-CoA:acetyl-CoA C-acyltransferase, EC 2.3.1.16, 2.3.1.9
   CoA + 5-Methyl-3-oxo-4-hexenoyl-CoA ⇌ H+ + Acetyl-CoA + Dimethylacryloyl-CoA  (cytosol)
   Genes: CP118969_1_609 or CP118969_1_855
   KEGG R08095; MetaNetX MNXR111674

20. acetyl-CoA C-acyltransferase, putative / 3-ketoacyl-CoA thiolase, putative, EC 2.3.1.16, 2.3.1.9
   CoA + 3alpha,7alpha-Dihydroxy-5beta-24-oxocholestanoyl-CoA → Propionyl-CoA + Chenodeoxyglycocholoyl-CoA  (cytosol)
   Genes: CP118969_1_609 or CP118969_1_855

21. 3-ketoacyl-CoA thiolase, EC 2.3.1.16, 2.3.1.9
   CoA + 3-Oxostearoyl-CoA → H+ + Acetyl-CoA + Palmitoyl-CoA  (cytosol)
   Genes: CP118969_1_609 or CP118969_1_855

Subsystem: isopropanol biosynthesis (engineered)